Pathway: Carbon metabolism - Rhodococcus erythropolis PR4
KEGG pathway rer01200
Organism: Rhodococcus erythropolis PR4 (Prokaryotes > Bacteria > Actinomycetota > Rhodococcus)
Projected from a reference pathway through KEGG orthologs, so not all of it need apply to this organism.
Class: Pathway map

Carbon metabolism is the most basic aspect of life. This map presents an overall view of central carbon metabolism, where the number of carbons is shown for each compound denoted by a circle, excluding a cofactor (CoA, CoM, THF, or THMPT) that is replaced by an asterisk. The map contains carbon utilization pathways of glycolysis (map00010), pentose phosphate pathway (map00030), and citrate cycle (map00020), and six known carbon fixation pathways (map00710 and map00720) as well as some pathways of methane metabolism (map00680). The six carbon fixation pathways are: (1) reductive pentose phosphate cycle (Calvin cycle) in plants and cyanobacteria that perform oxygenic photosynthesis, (2) reductive citrate cycle in photosynthetic green sulfur bacteria and some chemolithoautotrophs, (3) 3-hydroxypropionate bi-cycle in photosynthetic green nonsulfur bacteria, two variants of 4-hydroxybutyrate pathways in Crenarchaeota called (4) hydroxypropionate-hydroxybutyrate cycle and (5) dicarboxylate-hydroxybutyrate cycle, and (6) reductive acetyl-CoA pathway in methanogenic bacteria.

Pentose phosphate pathway (Pentose phosphate cycle) (module M00004, complete in this genome)
1) beta-D-Glucose 6-phosphate => D-Glucono-1,5-lactone 6-phosphate. beta-D-Glucose 6-phosphate + NADP+ <=> D-Glucono-1,5-lactone 6-phosphate + NADPH + H+ (R02736, EC 1.1.1.363, 1.1.1.49). Catalysed by glucose-6-phosphate 1-dehydrogenase: zwf (RER_30430). Alternatively: beta-D-Glucose 6-phosphate + NAD+ <=> D-Glucono-1,5-lactone 6-phosphate + NADH + H+ (R10907, EC 1.1.1.363). Catalysed by glucose-6-phosphate 1-dehydrogenase: zwf.
2) D-Glucono-1,5-lactone 6-phosphate => 6-Phospho-D-gluconate. D-Glucono-1,5-lactone 6-phosphate + H2O <=> 6-Phospho-D-gluconate (R02035, EC 3.1.1.31). Catalysed by 6-phosphogluconolactonase: pgl (RER_30410).
3) 6-Phospho-D-gluconate => D-Ribulose 5-phosphate. 6-Phospho-D-gluconate + NADP+ <=> D-Ribulose 5-phosphate + CO2 + NADPH + H+ (R01528, EC 1.1.1.44). Catalysed by 6-phosphogluconate dehydrogenase: RER_00030, gnd (RER_31010). Alternatively: 6-Phospho-D-gluconate + NAD+ <=> D-Ribulose 5-phosphate + CO2 + NADH + H+ (R10221, EC 1.1.1.343). Catalysed by 6-phosphogluconate dehydrogenase: RER_00030, gnd.
4) D-Ribulose 5-phosphate <=> D-Xylulose 5-phosphate (R01529, EC 5.1.3.1). Catalysed by ribulose-phosphate 3-epimerase: rpe (RER_30190).
5) From the product of step 3: D-Ribulose 5-phosphate <=> D-Ribose 5-phosphate. D-Ribose 5-phosphate <=> D-Ribulose 5-phosphate (R01056, EC 5.3.1.6). Catalysed by ribose 5-phosphate isomerase B: rpiB (RER_38190).
6) D-Ribose 5-phosphate + D-Xylulose 5-phosphate <=> Sedoheptulose 7-phosphate + D-Glyceraldehyde 3-phosphate. Sedoheptulose 7-phosphate + D-Glyceraldehyde 3-phosphate <=> D-Ribose 5-phosphate + D-Xylulose 5-phosphate (R01641, EC 2.2.1.1). Catalysed by transketolase: tkt (RER_30450).
7) Sedoheptulose 7-phosphate + D-Glyceraldehyde 3-phosphate <=> D-Erythrose 4-phosphate + D-Fructose 6-phosphate (R08575, EC 2.2.1.2). Catalysed by transaldolase: tal (RER_30440).
8) D-Erythrose 4-phosphate + D-Xylulose 5-phosphate <=> D-Fructose 6-phosphate + D-Glyceraldehyde 3-phosphate. D-Fructose 6-phosphate + D-Glyceraldehyde 3-phosphate <=> D-Erythrose 4-phosphate + D-Xylulose 5-phosphate (R01067, EC 2.2.1.1). Catalysed by transketolase: tkt.
9) D-Fructose 6-phosphate <=> alpha-D-Glucose 6-phosphate. alpha-D-Glucose 6-phosphate <=> D-Fructose 6-phosphate (R13199, EC 5.3.1.9). Catalysed by glucose-6-phosphate isomerase: pgi (RER_44350).
10) alpha-D-Glucose 6-phosphate <=> beta-D-Glucose 6-phosphate (R02739, EC 5.3.1.9). Catalysed by glucose-6-phosphate isomerase: pgi.

Glycolysis (Embden-Meyerhof pathway), glucose => pyruvate (module M00001, complete in this genome)
1) alpha-D-Glucose => alpha-D-Glucose 6-phosphate. ATP + alpha-D-Glucose <=> ADP + alpha-D-Glucose 6-phosphate (R01786, EC 2.7.1.2). Catalysed by glucokinase: RER_09480, RER_11050, glk (RER_35810). Alternatively: Polyphosphate + alpha-D-Glucose <=> Polyphosphate + alpha-D-Glucose 6-phosphate (R02189, EC 2.7.1.63). Catalysed by polyphosphate glucokinase: ppgK (RER_28170).
2) alpha-D-Glucose 6-phosphate <=> D-Fructose 6-phosphate. Reaction R13199 (pgi), as in step 9 of module M00004.
3) D-Fructose 6-phosphate => D-Fructose 1,6-bisphosphate. ATP + D-Fructose 6-phosphate <=> ADP + D-Fructose 1,6-bisphosphate (R00756, EC 2.7.1.11). Catalysed by 6-phosphofructokinase 2: RER_33980; ATP-dependent phosphofructokinase / diphosphate-dependent phosphofructokinase: RER_23890.
4) D-Fructose 1,6-bisphosphate <=> Glycerone phosphate + D-Glyceraldehyde 3-phosphate (R01068, EC 4.1.2.13). Catalysed by fructose-bisphosphate aldolase, class II: fba (RER_14120).
5) Glycerone phosphate <=> D-Glyceraldehyde 3-phosphate. D-Glyceraldehyde 3-phosphate <=> Glycerone phosphate (R01015, EC 5.3.1.1). Catalysed by triosephosphate isomerase (TIM): tpiA (RER_30310).
6) D-Glyceraldehyde 3-phosphate <=> 3-Phospho-D-glyceroyl phosphate. D-Glyceraldehyde 3-phosphate + Orthophosphate + NAD+ <=> 3-Phospho-D-glyceroyl phosphate + NADH + H+ (R01061, EC 1.2.1.12). Catalysed by glyceraldehyde 3-phosphate dehydrogenase (phosphorylating): gap (RER_30290).
7) 3-Phospho-D-glyceroyl phosphate <=> 3-Phospho-D-glycerate. ATP + 3-Phospho-D-glycerate <=> ADP + 3-Phospho-D-glyceroyl phosphate (R01512, EC 2.7.2.3). Catalysed by phosphoglycerate kinase: pgk (RER_30300).
8) 3-Phospho-D-glycerate <=> 2-Phospho-D-glycerate. 2-Phospho-D-glycerate <=> 3-Phospho-D-glycerate (R01518, EC 5.4.2.11, 5.4.2.12). Catalysed by 2,3-bisphosphoglycerate-dependent phosphoglycerate mutase: gpm (RER_08400), gpm (RER_16200); 2,3-bisphosphoglycerate-independent phosphoglycerate mutase: RER_23170.
9) 2-Phospho-D-glycerate <=> Phosphoenolpyruvate. 2-Phospho-D-glycerate <=> Phosphoenolpyruvate + H2O (R00658, EC 4.2.1.11). Catalysed by enolase 1/2/3: eno (RER_42830).
10) Phosphoenolpyruvate => Pyruvate. ATP + Pyruvate <=> ADP + Phosphoenolpyruvate (R00200, EC 2.7.1.40). Catalysed by pyruvate kinase: pyk (RER_33460).

Citrate cycle (TCA cycle, Krebs cycle) (module M00009, complete in this genome)
1) Acetyl-CoA + Oxaloacetate <=> Citrate. Citrate + CoA <=> Acetyl-CoA + H2O + Oxaloacetate (R00351, EC 2.3.3.1, 2.3.3.5). Catalysed by citrate synthase: gltA (RER_46120), RER_46160; 2-methylcitrate synthase: prpC (RER_50290).
2) Citrate => Isocitrate. Citrate <=> cis-Aconitate + H2O (R01325, EC 4.2.1.3). Catalysed by aconitate hydratase A / 2-methylisocitrate dehydratase: acn (RER_30680). Then: Isocitrate <=> cis-Aconitate + H2O (R01900, EC 4.2.1.3). Catalysed by aconitate hydratase A / 2-methylisocitrate dehydratase: acn. Alternatively: Citrate <=> Isocitrate (R01324, EC 4.2.1.3). Catalysed by aconitate hydratase A / 2-methylisocitrate dehydratase: acn.
3) Isocitrate => 2-Oxoglutarate. Isocitrate + NADP+ <=> Oxalosuccinate + NADPH + H+ (R01899, EC 1.1.1.42). Catalysed by isocitrate dehydrogenase: icd (RER_20050). Then: Oxalosuccinate <=> 2-Oxoglutarate + CO2 (R00268, EC 1.1.1.42). Catalysed by isocitrate dehydrogenase: icd. Alternatively: Isocitrate + NADP+ <=> 2-Oxoglutarate + CO2 + NADPH + H+ (R00267, EC 1.1.1.42). Catalysed by isocitrate dehydrogenase: icd.
4) 2-Oxoglutarate + Enzyme N6-(lipoyl)lysine => [Dihydrolipoyllysine-residue succinyltransferase] S-succinyldihydrolipoyllysine. 2-Oxoglutarate + Thiamin diphosphate <=> 3-Carboxy-1-hydroxypropyl-ThPP + CO2 (R00621, EC 1.2.4.2). Catalysed by multifunctional 2-oxoglutarate metabolism enzyme: sucA (RER_41220). Then: 3-Carboxy-1-hydroxypropyl-ThPP + Enzyme N6-(lipoyl)lysine <=> [Dihydrolipoyllysine-residue succinyltransferase] S-succinyldihydrolipoyllysine + Thiamin diphosphate (R03316, EC 1.2.4.2). Catalysed by multifunctional 2-oxoglutarate metabolism enzyme: sucA. Alternatively: 2-Oxoglutarate + Enzyme N6-(lipoyl)lysine <=> [Dihydrolipoyllysine-residue succinyltransferase] S-succinyldihydrolipoyllysine + CO2 (R01700, EC 1.2.4.2). Catalysed by multifunctional 2-oxoglutarate metabolism enzyme: sucA.
5) [Dihydrolipoyllysine-residue succinyltransferase] S-succinyldihydrolipoyllysine => Succinyl-CoA + Enzyme N6-(dihydrolipoyl)lysine. Succinyl-CoA + Enzyme N6-(dihydrolipoyl)lysine <=> CoA + [Dihydrolipoyllysine-residue succinyltransferase] S-succinyldihydrolipoyllysine (R02570, EC 2.3.1.61). Catalysed by multifunctional 2-oxoglutarate metabolism enzyme: sucA.
6) Enzyme N6-(dihydrolipoyl)lysine => Enzyme N6-(lipoyl)lysine. Enzyme N6-(dihydrolipoyl)lysine + NAD+ <=> Enzyme N6-(lipoyl)lysine + NADH + H+ (R07618, EC 1.8.1.4). Catalysed by dihydrolipoyl dehydrogenase: lpd (RER_15390), lpd (RER_45940), lpd (RER_59830).
7) Succinyl-CoA <=> Succinate. ATP + Succinate + CoA <=> ADP + Orthophosphate + Succinyl-CoA (R00405, EC 6.2.1.5). Catalysed by succinyl-CoA synthetase alpha subunit: sucD (RER_44280); succinyl-CoA synthetase beta subunit: sucC (RER_44290). Alternatively: Succinyl-CoA + Acetate <=> Acetyl-CoA + Succinate (R10343, EC 2.8.3.18). Catalysed by succinyl-CoA:acetate CoA-transferase: RER_55980.
8) Succinate <=> Fumarate. Quinone + Succinate <=> Hydroquinone + Fumarate (R02164, EC 1.3.5.1). Catalysed by succinate dehydrogenase flavoprotein subunit: sdhA (RER_20430), RER_55310; succinate dehydrogenase iron-sulfur subunit: sdhB (RER_20420), RER_55320; succinate dehydrogenase cytochrome b subunit: sdhC (RER_20450), RER_55300; succinate dehydrogenase membrane anchor subunit: sdhD (RER_20440).
9) Fumarate <=> (S)-Malate. (S)-Malate <=> Fumarate + H2O (R01082, EC 4.2.1.2). Catalysed by fumarate hydratase, class I: RER_42110; fumarate hydratase, class II: fumC (RER_42400).
10) (S)-Malate => Oxaloacetate. (S)-Malate + NAD+ <=> Oxaloacetate + NADH + H+ (R00342, EC 1.1.1.37). Catalysed by malate dehydrogenase: mdh (RER_29370). Alternatively: (S)-Malate + Quinone <=> Oxaloacetate + Hydroquinone (R00361, EC 1.1.5.4). Catalysed by malate dehydrogenase (quinone): mqo (RER_26040).

Methylcitrate cycle (module M00982, complete in this genome)
1) Oxaloacetate + Propanoyl-CoA <=> 2-Methylcitrate. 2-Methylcitrate + CoA <=> Propanoyl-CoA + Oxaloacetate + H2O (R00931, EC 2.3.3.5). Catalysed by 2-methylcitrate synthase: prpC.
2) 2-Methylcitrate => 2-Methyl-trans-aconitate. Reaction R11263. No gene is listed for this step.
3) 2-Methyl-trans-aconitate => (Z)-But-2-ene-1,2,3-tricarboxylate. Reaction R11264. No gene is listed for this step.
  Alternative to steps 2-3: 2-Methylcitrate => (Z)-But-2-ene-1,2,3-tricarboxylate. 2-Methylcitrate <=> (Z)-But-2-ene-1,2,3-tricarboxylate + H2O (R04424, EC 4.2.1.79). Catalysed by 2-methylcitrate dehydratase: prpD (RER_50310).
4) (Z)-But-2-ene-1,2,3-tricarboxylate <=> (2S,3R)-3-Hydroxybutane-1,2,3-tricarboxylate. (2S,3R)-3-Hydroxybutane-1,2,3-tricarboxylate <=> (Z)-But-2-ene-1,2,3-tricarboxylate + H2O (R04425, EC 4.2.1.99). Catalysed by aconitate hydratase A / 2-methylisocitrate dehydratase: acn.
5) (2S,3R)-3-Hydroxybutane-1,2,3-tricarboxylate <=> Succinate. (2S,3R)-3-Hydroxybutane-1,2,3-tricarboxylate <=> Pyruvate + Succinate (R00409, EC 4.1.3.30). Catalysed by isocitrate/methylisocitrate lyase: aceA (RER_15740); methylisocitrate lyase: prpB (RER_50300).
6) Succinate <=> Fumarate. Reaction R02164 (sdhA, RER_55310, sdhB, RER_55320, sdhC, RER_55300, sdhD), as in step 8 of module M00009.
7) Fumarate <=> (S)-Malate. Reaction R01082 (RER_42110, fumC), as in step 9 of module M00009.
8) (S)-Malate => Oxaloacetate. Reaction R00342 (mdh), as in step 10 of module M00009. Alternatively: Reaction R00361 (mqo), as in step 10 of module M00009.

Glyoxylate cycle (module M00012, complete in this genome)
1) Acetyl-CoA + Oxaloacetate <=> Citrate. Reaction R00351 (gltA, RER_46160, prpC), as in step 1 of module M00009.
2) Citrate => cis-Aconitate. Reaction R01325 (acn), as in step 2 of module M00009.
3) cis-Aconitate => Isocitrate. Reaction R01900 (acn), as in step 2 of module M00009.
4) Isocitrate => Glyoxylate. Isocitrate <=> Succinate + Glyoxylate (R00479, EC 4.1.3.1). Catalysed by isocitrate/methylisocitrate lyase: aceA.
5) Acetyl-CoA + Glyoxylate <=> (S)-Malate. (S)-Malate + CoA <=> Acetyl-CoA + H2O + Glyoxylate (R00472, EC 2.3.3.9). Catalysed by malate synthase: glcB (RER_32170).
6) (S)-Malate <=> Oxaloacetate. Reaction R00342 (mdh), as in step 10 of module M00009.

Glycine cleavage system (module M00621, complete in this genome)
1) Glycine + Lipoylprotein <=> [Protein]-S8-aminomethyldihydrolipoyllysine + CO2 (R03425, EC 1.4.4.2). Catalysed by glycine cleavage system P protein (glycine dehydrogenase): gcvP (RER_32200).
2) [Protein]-S8-aminomethyldihydrolipoyllysine + Tetrahydrofolate <=> Dihydrolipoylprotein + 5,10-Methylenetetrahydrofolate + Ammonia (R04125, EC 2.1.2.10). Catalysed by glycine cleavage system T protein (aminomethyltransferase): gcvT (RER_36140).
3) Dihydrolipoylprotein => Lipoylprotein. Dihydrolipoylprotein + NAD+ <=> Lipoylprotein + NADH + H+ (R03815, EC 1.8.1.4). Catalysed by dihydrolipoyl dehydrogenase: lpd.
4) From the substrate of step 2: Glycine + Tetrahydrofolate => Ammonia + 5,10-Methylenetetrahydrofolate. Glycine + Tetrahydrofolate + NAD+ <=> 5,10-Methylenetetrahydrofolate + Ammonia + CO2 + NADH + H+ (R01221, EC 1.4.1.27). Catalysed by glycine cleavage system P protein (glycine dehydrogenase): gcvP; dihydrolipoyl dehydrogenase: lpd; glycine cleavage system T protein (aminomethyltransferase): gcvT; glycine cleavage system H protein: gcvH (RER_32250).

Serine biosynthesis, glycerate-3P => serine (module M00020, complete in this genome)
1) 3-Phospho-D-glycerate => 3-Phosphonooxypyruvate. 3-Phospho-D-glycerate + NAD+ <=> 3-Phosphonooxypyruvate + NADH + H+ (R01513, EC 1.1.1.95). Catalysed by D-3-phosphoglycerate dehydrogenase / 2-oxoglutarate reductase: serA (RER_24000).
2) 3-Phosphonooxypyruvate => O-Phospho-L-serine. O-Phospho-L-serine + 2-Oxoglutarate <=> 3-Phosphonooxypyruvate + L-Glutamate (R04173, EC 2.6.1.52). Catalysed by phosphoserine aminotransferase: serC (RER_46170).
3) O-Phospho-L-serine => L-Serine. O-Phospho-L-serine + H2O <=> L-Serine + Orthophosphate (R00582, EC 3.1.3.3). Catalysed by phosphoserine phosphatase: serB (RER_23580).

Propanoyl-CoA metabolism, propanoyl-CoA => succinyl-CoA (module M00741, complete in this genome)
1) Propanoyl-CoA => (S)-Methylmalonyl-CoA. ATP + Propanoyl-CoA + HCO3- <=> ADP + Orthophosphate + (S)-Methylmalonyl-CoA (R01859, EC 6.4.1.3). Catalysed by acetyl-CoA/propionyl-CoA/long-chain acyl-CoA carboxylase, biotin carboxylase, biotin carboxyl carrier protein: accA (RER_21210); acetyl-CoA/propionyl-CoA carboxylase carboxyl transferase subunit: RER_36750; propionyl-CoA/long-chain acyl-CoA carboxylase carboxyl transferase subunit: pccB (RER_21310).
2) (S)-Methylmalonyl-CoA => (R)-Methylmalonyl-CoA. (R)-Methylmalonyl-CoA <=> (S)-Methylmalonyl-CoA (R02765, EC 5.1.99.1). Catalysed by methylmalonyl-CoA/ethylmalonyl-CoA epimerase: RER_38950.
3) (R)-Methylmalonyl-CoA <=> Succinyl-CoA (R00833, EC 5.4.99.2). Catalysed by methylmalonyl-CoA mutase: mutA (RER_30880), mutB (RER_30890).

Cysteine biosynthesis, serine => cysteine (module M00021, complete in this genome)
1) L-Serine => O-Acetyl-L-serine. L-Serine + Acetyl-CoA <=> O-Acetyl-L-serine + CoA (R00586, EC 2.3.1.30). Catalysed by serine O-acetyltransferase: cysE (RER_10920).
2) O-Acetyl-L-serine + Hydrogen sulfide => L-Cysteine. O-Acetyl-L-serine + Hydrogen sulfide <=> L-Cysteine + Acetate (R00897, EC 2.5.1.47). Catalysed by cysteine synthase: cysK (RER_10910), RER_16760.

Phosphate acetyltransferase-acetate kinase pathway, acetyl-CoA => acetate (module M00579, complete in this genome)
1) Acetyl-CoA <=> Acetyl phosphate. Acetyl-CoA + Orthophosphate <=> CoA + Acetyl phosphate (R00230, EC 2.3.1.8). Catalysed by phosphate acetyltransferase: pta (RER_14720).
2) Acetyl phosphate <=> Acetate. ATP + Acetate <=> ADP + Acetyl phosphate (R00315, EC 2.7.2.1). Catalysed by acetate kinase: ackA (RER_14730).

Reductive pentose phosphate cycle (Calvin cycle) (module M00165, partly present)
1) CO2 + D-Ribulose 1,5-bisphosphate => 3-Phospho-D-glycerate. Reaction R00024. No gene is listed for this step.
2) 3-Phospho-D-glycerate <=> 3-Phospho-D-glyceroyl phosphate. Reaction R01512 (pgk), as in step 7 of module M00001.
3) 3-Phospho-D-glyceroyl phosphate <=> D-Glyceraldehyde 3-phosphate. Reaction R01061 (gap), as in step 6 of module M00001.
4) D-Glyceraldehyde 3-phosphate <=> Glycerone phosphate. Reaction R01015 (tpiA), as in step 5 of module M00001.
5) D-Glyceraldehyde 3-phosphate + Glycerone phosphate <=> D-Fructose 1,6-bisphosphate. Reaction R01068 (fba), as in step 4 of module M00001.
6) D-Fructose 1,6-bisphosphate => D-Fructose 6-phosphate. D-Fructose 1,6-bisphosphate + H2O <=> D-Fructose 6-phosphate + Orthophosphate (R00762, EC 3.1.3.11). Catalysed by fructose-1,6-bisphosphatase II: fbp (RER_42390).
7) D-Fructose 6-phosphate + D-Glyceraldehyde 3-phosphate <=> D-Erythrose 4-phosphate + D-Xylulose 5-phosphate. Reaction R01067 (tkt), as in step 8 of module M00004.
8) D-Erythrose 4-phosphate + Glycerone phosphate => Sedoheptulose 1,7-bisphosphate. Sedoheptulose 1,7-bisphosphate <=> Glycerone phosphate + D-Erythrose 4-phosphate (R01829, EC 4.1.2.13). Catalysed by fructose-bisphosphate aldolase, class II: fba.
9) From the product of step 7: D-Erythrose 4-phosphate + D-Fructose 6-phosphate <=> Sedoheptulose 7-phosphate + D-Glyceraldehyde 3-phosphate. Reaction R08575 (tal), as in step 7 of module M00004.
10) From the product of step 8: Sedoheptulose 1,7-bisphosphate => Sedoheptulose 7-phosphate. Reaction R01845. No gene is listed for this step.
11) Sedoheptulose 7-phosphate + D-Glyceraldehyde 3-phosphate <=> D-Ribose 5-phosphate + D-Xylulose 5-phosphate. Reaction R01641 (tkt), as in step 6 of module M00004.
12) D-Ribose 5-phosphate <=> D-Ribulose 5-phosphate. Reaction R01056 (rpiB), as in step 5 of module M00004.
13) From the product of step 11: D-Xylulose 5-phosphate <=> D-Ribulose 5-phosphate. Reaction R01529 (rpe), as in step 4 of module M00004.
14) D-Ribulose 5-phosphate => D-Ribulose 1,5-bisphosphate. Reaction R01523. No gene is listed for this step.

Reductive citrate cycle (Arnon-Buchanan cycle) (module M00173, partly present)
1) Acetyl-CoA <=> Pyruvate. Reaction R01196 or R10866. No gene is listed for this step.
2) Pyruvate => Phosphoenolpyruvate. ATP + Pyruvate + H2O <=> AMP + Phosphoenolpyruvate + Orthophosphate (R00199, EC 2.7.9.2). Catalysed by pyruvate, water dikinase: ppsA (RER_33970). Alternatively: ATP + Pyruvate + Orthophosphate <=> AMP + Phosphoenolpyruvate + Diphosphate (R00206, EC 2.7.9.1). Catalysed by pyruvate, orthophosphate dikinase: RER_08030.
3) Phosphoenolpyruvate => Oxaloacetate. Orthophosphate + Oxaloacetate <=> H2O + Phosphoenolpyruvate + CO2 (R00345, EC 4.1.1.31). Catalysed by phosphoenolpyruvate carboxylase: ppc (RER_30340).
  Alternative to steps 2-3: Pyruvate => Oxaloacetate. ATP + Pyruvate + HCO3- <=> ADP + Orthophosphate + Oxaloacetate (R00344, EC 6.4.1.1). Catalysed by pyruvate carboxylase: pyc (RER_24250).
4) Oxaloacetate <=> (S)-Malate. Reaction R00342 (mdh), as in step 10 of module M00009.
5) (S)-Malate <=> Fumarate. Reaction R01082 (RER_42110, fumC), as in step 9 of module M00009.
6) Fumarate <=> Succinate. Reaction R02164 (sdhA, RER_55310, sdhB, RER_55320, sdhC, RER_55300, sdhD), as in step 8 of module M00009.
7) Succinate <=> Succinyl-CoA. Reaction R00405 (sucD, sucC), as in step 7 of module M00009.
8) Succinyl-CoA <=> 2-Oxoglutarate. Reaction R01197. No gene is listed for this step.
9) 2-Oxoglutarate <=> Isocitrate. Reaction R00267 (icd), as in step 3 of module M00009.
10) Isocitrate => cis-Aconitate. Reaction R01900 (acn), as in step 2 of module M00009.
11) cis-Aconitate => Citrate. Reaction R01325 (acn), as in step 2 of module M00009.
12) Citrate => (3S)-Citryl-CoA. Reaction R01322. No gene is listed for this step.
13) (3S)-Citryl-CoA => Oxaloacetate + Acetyl-CoA. Reaction R00354. No gene is listed for this step.

Further reactions
  Acetyl-CoA => Malonyl-CoA. ATP + Acetyl-CoA + HCO3- <=> ADP + Orthophosphate + Malonyl-CoA (R00742, EC 6.4.1.2). Catalysed by acetyl-CoA carboxylase biotin carboxyl carrier protein: RER_21880; acetyl-CoA/propionyl-CoA/long-chain acyl-CoA carboxylase, biotin carboxylase, biotin carboxyl carrier protein: accA; acetyl-CoA/propionyl-CoA carboxylase carboxyl transferase subunit: RER_36750.
  3-Hydroxypropionyl-CoA => Propenoyl-CoA. 3-Hydroxypropionyl-CoA <=> Propenoyl-CoA + H2O (R03045, EC 4.2.1.17). Catalysed by 3-hydroxyacyl-CoA dehydrogenase / enoyl-CoA hydratase / 3-hydroxybutyryl-CoA epimerase: fadB (RER_03810).
  2-Methylfumaryl-CoA <=> 3-Methylfumaryl-CoA (R09283, EC 5.4.1.3). Catalysed by 2-methylfumaryl-CoA isomerase: RER_51910.
  Crotonoyl-CoA <=> (S)-3-Hydroxybutanoyl-CoA. (S)-3-Hydroxybutanoyl-CoA <=> Crotonoyl-CoA + H2O (R03026, EC 4.2.1.17). Catalysed by 3-hydroxyacyl-CoA dehydrogenase / enoyl-CoA hydratase / 3-hydroxybutyryl-CoA epimerase: fadB.
  (S)-3-Hydroxybutanoyl-CoA <=> Acetoacetyl-CoA. (S)-3-Hydroxybutanoyl-CoA + NAD+ <=> Acetoacetyl-CoA + NADH + H+ (R01975, EC 1.1.1.35). Catalysed by 3-hydroxyacyl-CoA dehydrogenase: hbd (RER_56680); 3-hydroxyacyl-CoA dehydrogenase / enoyl-CoA hydratase / 3-hydroxybutyryl-CoA epimerase: fadB.
  Acetoacetyl-CoA <=> Acetyl-CoA. 2 Acetyl-CoA <=> CoA + Acetoacetyl-CoA (R00238, EC 2.3.1.16, 2.3.1.9). Catalysed by acetyl-CoA C-acetyltransferase: RER_02080, fadA (RER_03800), RER_04010, RER_08940, RER_09250, RER_09300, fadA (RER_11210), RER_12070, RER_38940, RER_42680, RER_43480, RER_44940, RER_44950, RER_51030, RER_51850, RER_52080, pcaF (RER_52910), RER_54820, RER_pREC1-00660.
  (2S)-Ethylmalonyl-CoA <=> (2R)-Ethylmalonyl-CoA (R09979, EC 5.1.99.1). Catalysed by methylmalonyl-CoA/ethylmalonyl-CoA epimerase: RER_38950.
  Hydrogen peroxide => Oxygen. 2 Hydrogen peroxide <=> Oxygen + 2 H2O (R00009, EC 1.11.1.6). Catalysed by catalase: katA (RER_04460), katE (RER_57510).
  Glycine => L-Serine. 5,10-Methylenetetrahydrofolate + Glycine + H2O <=> Tetrahydrofolate + L-Serine (R00945, EC 2.1.2.1). Catalysed by glycine hydroxymethyltransferase: glyA (RER_39140), glyA (RER_42520).
  (S)-Malate <=> Pyruvate. (S)-Malate + NAD+ <=> Pyruvate + CO2 + NADH + H+ (R00214, EC 1.1.1.38). Catalysed by malate dehydrogenase (oxaloacetate-decarboxylating): RER_41320.
  Acetate => Acetyl-CoA. ATP + Acetate + CoA <=> AMP + Diphosphate + Acetyl-CoA (R00235, EC 6.2.1.1). Catalysed by acetyl-CoA synthetase: acs (RER_04960), RER_25580, RER_57420.
  10-Formyltetrahydrofolate => 5,10-Methenyltetrahydrofolate. 5,10-Methenyltetrahydrofolate + H2O <=> 10-Formyltetrahydrofolate + H+ (R01655, EC 3.5.4.9). Catalysed by methylenetetrahydrofolate dehydrogenase (NADP+) / methenyltetrahydrofolate cyclohydrolase: folD (RER_19980), folD (RER_33430).
  5,10-Methenyltetrahydrofolate => 5,10-Methylenetetrahydrofolate. 5,10-Methylenetetrahydrofolate + NADP+ <=> 5,10-Methenyltetrahydrofolate + NADPH (R01220, EC 1.5.1.5). Catalysed by methylenetetrahydrofolate dehydrogenase (NADP+) / methenyltetrahydrofolate cyclohydrolase: folD.
  5,10-Methylenetetrahydrofolate => 5-Methyltetrahydrofolate. 5-Methyltetrahydrofolate + NAD+ <=> 5,10-Methylenetetrahydrofolate + NADH + H+ (R07168, EC 1.5.1.54). Catalysed by methylenetetrahydrofolate reductase (NADH): metF (RER_35690).
  Propanoyl-CoA => Propenoyl-CoA. Propanoyl-CoA + Oxygen <=> Propenoyl-CoA + Hydrogen peroxide (R12356, EC 1.3.3.6). Catalysed by acyl-CoA oxidase: RER_16630.
  3-Oxopropanoate => Acetyl-CoA. 3-Oxopropanoate + CoA + NAD+ <=> Acetyl-CoA + CO2 + NADH + H+ (R00705, EC 1.2.1.18, 1.2.1.27). Catalysed by malonate-semialdehyde dehydrogenase (acetylating) / methylmalonate-semialdehyde dehydrogenase: mmsA (RER_20140), mmsA (RER_39550).
  3-Oxopropanoate => Acetyl-CoA. 3-Oxopropanoate + CoA + NADP+ <=> Acetyl-CoA + CO2 + NADPH + H+ (R00706, EC 1.2.1.18). Catalysed by malonate-semialdehyde dehydrogenase (acetylating) / methylmalonate-semialdehyde dehydrogenase: mmsA.
  D-Ribose 5-phosphate <=> 5-Phospho-alpha-D-ribose 1-diphosphate. ATP + D-Ribose 5-phosphate <=> AMP + 5-Phospho-alpha-D-ribose 1-diphosphate (R01049, EC 2.7.6.1). Catalysed by ribose-phosphate pyrophosphokinase: prs (RER_43110).
  Pyruvate => Acetyl-CoA. Pyruvate + CoA + NAD+ <=> Acetyl-CoA + CO2 + NADH + H+ (R00209, EC 1.2.1.104). Catalysed by pyruvate dehydrogenase E1 component: RER_00600, aceE (RER_36700); dihydrolipoyl dehydrogenase: lpd; pyruvate dehydrogenase E2 component (dihydrolipoyllysine-residue acetyltransferase): RER_36170, acoC (RER_45950).
  Butanoyl-CoA => Crotonoyl-CoA. Butanoyl-CoA + FAD <=> FADH2 + Crotonoyl-CoA (R01175, EC 1.3.3.6). Catalysed by acyl-CoA oxidase: RER_16630.
  (S)-3-Hydroxybutanoyl-CoA <=> Acetoacetyl-CoA. (S)-3-Hydroxybutanoyl-CoA + NADP+ <=> Acetoacetyl-CoA + NADPH + H+ (R01976, EC 1.1.1.157). Catalysed by 3-hydroxybutyryl-CoA dehydrogenase: hbd (RER_15750), hbd (RER_50070), paaC (RER_55520), hbd.
  2-Oxoglutarate => Succinyl-CoA. 2-Oxoglutarate + CoA + NAD+ <=> Succinyl-CoA + CO2 + NADH + H+ (R08549, EC 1.2.1.105). Catalysed by dihydrolipoyl dehydrogenase: lpd; multifunctional 2-oxoglutarate metabolism enzyme: sucA.
  alpha-D-Glucose 6-phosphate <=> beta-D-Fructose 6-phosphate (R02740, EC 5.3.1.9). Catalysed by glucose-6-phosphate isomerase: pgi.
  L-Serine => Ammonia + Pyruvate. L-Serine <=> Pyruvate + Ammonia (R00220, EC 4.3.1.17, 4.3.1.19). Catalysed by L-serine dehydratase: sdaA (RER_25710); threonine dehydratase: RER_19700, ilvA (RER_35270), ilvA (RER_42640), RER_54550.
  D-Gluconic acid => 6-Phospho-D-gluconate. ATP + D-Gluconic acid <=> ADP + 6-Phospho-D-gluconate (R01737, EC 2.7.1.12). Catalysed by gluconokinase: gntK (RER_02960), gntK (RER_53140).
  Formaldehyde => Formate. 2 Formaldehyde + H2O <=> Formate + Methanol (R00614, EC 1.2.98.1). Catalysed by formaldehyde dismutase / methanol dehydrogenase: RER_17770.
  Formaldehyde => Formate. S-(Hydroxymethyl)glutathione + NAD+ <=> S-Formylglutathione + NADH + H+ (R06983, EC 1.1.1.284). Catalysed by S-(hydroxymethyl)glutathione dehydrogenase / alcohol dehydrogenase: RER_36780.
  Formamide => Formate + Ammonia. Formamide + H2O <=> Formate + Ammonia (R00524, EC 3.5.1.49). Catalysed by formamidase: RER_15710.
  D-Glucono-1,5-lactone => D-Gluconic acid. D-Glucono-1,5-lactone + H2O <=> D-Gluconic acid (R01519, EC 3.1.1.17). Catalysed by gluconolactonase: RER_59920.

Modules complete in this genome
  Serine biosynthesis, glycerate-3P => serine (M00020)
  Cysteine biosynthesis, serine => cysteine (M00021)
  Citrate cycle, first carbon oxidation, oxaloacetate => 2-oxoglutarate (M00010)
  Citrate cycle, second carbon oxidation, 2-oxoglutarate => oxaloacetate (M00011)
  Glyoxylate cycle (M00012)
  Glycolysis, core module involving three-carbon compounds (M00002)
  Pentose phosphate pathway (Pentose phosphate cycle) (M00004)
  PRPP biosynthesis, ribose-5P => PRPP (M00005)
  Pentose phosphate pathway, oxidative phase, glucose-6P => ribulose-5P (M00006)
  Glycolysis (Embden-Meyerhof pathway), glucose => pyruvate (M00001)
  Pentose phosphate pathway, non-oxidative phase, fructose-6P => ribose-5P (M00007)
  Citrate cycle (TCA cycle, Krebs cycle) (M00009)
  Propanoyl-CoA metabolism, propanoyl-CoA => succinyl-CoA (M00741)
  Glycine cleavage system (M00621)
  Phosphate acetyltransferase-acetate kinase pathway, acetyl-CoA => acetate (M00579)
  CAM (Crassulacean acid metabolism), dark (M00168)
  Pyruvate oxidation, pyruvate => acetyl-CoA (M00307)
  Methylcitrate cycle (M00982)
